One subsystem of SRR9274819.asm1 (Gibbons-Lab/2021_microbiome_course_data), a genome-scale metabolic model of an organism or community that the file does not name: 4 reactions and 1 gene.
The model file names no subsystems; reactions are grouped by the subsystem or pathway that their identifiers have in BiGG, VMH, KEGG or MetaCyc, so a group may be only a fragment of its pathway.

- Dodecanoyl-ACP (n-C12:0ACP) + 2 H+ + Malonyl-[acyl-carrier protein] + NADPH -> Acyl carrier protein + CO2 + H2O + NADP+ + Cis-tetradec-7-enoyl-[acyl-carrier protein] (n-C14:1) in the cytosol. Fatty acid biosynthesis (n-C14:1), no gene assigned. MetaNetX MNXR99417.
- Acetyl-CoA + 23 H+ + 8 Malonyl CoA + 16 NADPH -> 8 CO2 + 9 CoA + 7 H2O + 16 NADP+ + Octadecanoate (n-C18:0) in the cytosol. B-ketoacyl synthetase (octadecanoate) (EC 2.3.1.41), encoded by k141_38_41. MetaNetX MNXR100911.
- Acetyl-CoA + 22 H+ + 8 Malonyl CoA + 15 NADPH -> 8 CO2 + 9 CoA + 7 H2O + 15 NADP+ + Octadecenoate (n-C18:1) in the cytosol. B-ketoacyl synthetase (n-C18:1), encoded by k141_38_41. MetaNetX MNXR100915.
- Acetyl-CoA + 19 H+ + 7 Malonyl CoA + 13 NADPH -> 7 CO2 + 8 CoA + 6 H2O + Hexadecenoate (n-C16:1) + 13 NADP+ in the cytosol. B-ketoacyl synthetase (n-C16:1), encoded by k141_38_41. MetaNetX MNXR100923.

Subsystem: Fatty acid synthesis